C5-Branched dibasic acid metabolism - Enterobacter cloacae GGT036
KEGG pathway eclg00660
Organism: Enterobacter cloacae GGT036 (Prokaryotes > Bacteria > Enterobacteria > Enterobacter)
Derived from the reference map by orthology, which does not show that the pathway is active here.
Class: Metabolism > Carbohydrate metabolism

Isoleucine biosynthesis, pyruvate => 2-oxobutanoate (module M00535, partly present)
(1) Pyruvate => (R)-2-Methylmalate. Reaction R07399. No gene is listed for this step.
(2) (R)-2-Methylmalate <=> 2-Methylmaleate. (R)-2-Methylmalate <=> 2-Methylmaleate + H2O (R03896, EC 4.2.1.35). Catalysed by 3-isopropylmalate/(R)-2-methylmalate dehydratase large subunit: EC036_07000, EC036_33930; 3-isopropylmalate/(R)-2-methylmalate dehydratase small subunit: EC036_06990, EC036_33920.
(3) 2-Methylmaleate <=> D-erythro-3-Methylmalate. 2-Methylmaleate + H2O <=> D-erythro-3-Methylmalate (R03898, EC 4.2.1.35). Catalysed by 3-isopropylmalate/(R)-2-methylmalate dehydratase large subunit: EC036_07000, EC036_33930; 3-isopropylmalate/(R)-2-methylmalate dehydratase small subunit: EC036_06990, EC036_33920.
(4) D-erythro-3-Methylmalate <=> 2-Oxobutanoate. 2-Oxobutanoate + CO2 + NADH + H+ <=> D-erythro-3-Methylmalate + NAD+ (R00994, EC 1.1.1.85). Catalysed by 3-isopropylmalate dehydrogenase: EC036_07010.

Further reactions
  Pyruvate => (S)-2-Acetolactate. (S)-2-Acetolactate + CO2 <=> 2 Pyruvate (R00226, EC 2.2.1.6). Catalysed by acetolactate synthase I/II/III large subunit: EC036_00340, EC036_07050, EC036_11360, EC036_36490, EC036_43200; acetolactate synthase I/III small subunit: EC036_00350, EC036_07060; acetolactate synthase II small subunit: EC036_43190.
  (S)-2-Acetolactate => (R)-Acetoin. (S)-2-Acetolactate <=> (R)-Acetoin + CO2 (R02948, EC 4.1.1.5). Catalysed by acetolactate decarboxylase: EC036_11350.
  Itaconate <=> Itaconyl-CoA. ATP + Itaconate + CoA <=> ADP + Orthophosphate + Itaconyl-CoA (R02404, EC 6.2.1.5). Catalysed by succinyl-CoA synthetase alpha subunit: EC036_12580; succinyl-CoA synthetase beta subunit: EC036_12570.

Compounds on the reference map, across all species
Pyruvate; Acetyl-CoA; L-Glutamate; 2-Oxoglutarate; Acetate; Glyoxylate; Propanoyl-CoA; 2-Oxobutanoate; cis-Aconitate; Itaconate; Itaconyl-CoA; 4-Methylene-L-glutamate; (R)-Acetoin; (3S)-Citramalyl-CoA; 4-Methylene-L-glutamine; Mesaconate; 2-Methylmaleate; trans-Aconitate; (R)-2-Methylmalate; (S)-2-Methylmalate; 2-Hydroxyglutarate; Propanoyl phosphate; L-threo-3-Methylaspartate; (S)-2-Acetolactate; L-erythro-3-Methylmalyl-CoA; 2-Methylfumaryl-CoA; L-threo-3-Methylmalate; Methyloxaloacetate; D-threo-3-Methylmalate; D-erythro-3-Methylmalate; Parapyruvate; 4-Hydroxy-4-methylglutamate; 4-Methylene-2-oxoglutarate; 4-Methyl-L-glutamate; 2-Hydroxyparaconate

Related pathways
  Glycolysis / Gluconeogenesis; Citrate cycle (TCA cycle); Alanine, aspartate and glutamate metabolism; Valine, leucine and isoleucine biosynthesis; Pyruvate metabolism; Propanoate metabolism; Nicotinate and nicotinamide metabolism
